Limonene and pinene degradation in Paracoccus denitrificans (strain Pd 1222)
Subsystem of Path2Models BMID000000140337, a genome-scale metabolic model of Paracoccus denitrificans (strain Pd 1222). It holds 3 reactions and 8 genes.
The model assigns no subsystems; reactions are grouped by the KEGG pathway of their KEGG reaction, so a group may be only a fragment of its pathway. Arrows are two-way because the pipeline did not curate directions.

reaction | equation | compartment | EC | gene rule | PMID
Aldehyde:NAD+ oxidoreductase | H2O + perillyl aldehyde + NAD(+) ⇌ 2 H(+) + NADH(2-) + perillate | intracellular | 1.2.1.3 | Pden_1051 or Pden_1054 or Pden_1254 or Pden_2366 or Pden_2755 or Pden_3898 or Pden_4971 | -
trans-2-Methyl-5-isopropylhexa-2,5-dienoyl-CoA hydro-lyase | 3-Hydroxy-2,6-dimethyl-5-methylene-heptanoyl-CoA ⇌ trans-2-Methyl-5-isopropylhexa-2,5-dienoyl-CoA + H2O | intracellular | 4.2.1.17 | Pden_2871 | -
cis-2-Methyl-5-isopropylhexa-2,5-dienoyl-CoA hydro-lyase | 3-Hydroxy-2,6-dimethyl-5-methylene-heptanoyl-CoA ⇌ cis-2-Methyl-5-isopropylhexa-2,5-dienoyl-CoA + H2O | intracellular | 4.2.1.17 | Pden_2871 | -